A KEGG organism pathway
Organism: Segatella baroniae (Prokaryotes > Bacteria > Bacteroidota > Segatella)
Genes are placed on KEGG's reference pathway by orthology. The organism may not use every step.
Only part of this genome's gene assignments is listed here. (part 1 of 2)

Reaction sequence 1 (genes listed for only part of it):
1) 5-Phospho-alpha-D-ribose 1-diphosphate <=> 1-(5-Phospho-D-ribosyl)-ATP. 1-(5-Phospho-D-ribosyl)-ATP + Diphosphate <=> ATP + 5-Phospho-alpha-D-ribose 1-diphosphate (R01071, EC 2.4.2.17). Catalysed by ATP phosphoribosyltransferase: hisG (L6469_04740).
2) 1-(5-Phospho-D-ribosyl)-ATP <=> Phosphoribosyl-AMP. 1-(5-Phospho-D-ribosyl)-ATP + H2O <=> Phosphoribosyl-AMP + Diphosphate (R04035, EC 3.6.1.31). Catalysed by phosphoribosyl-AMP cyclohydrolase / phosphoribosyl-ATP pyrophosphohydrolase: hisIE (L6469_01560).
3) Phosphoribosyl-AMP <=> 5-(5-Phospho-D-ribosylaminoformimino)-1-(5-phosphoribosyl)-imidazole-4-carboxamide. Phosphoribosyl-AMP + H2O <=> 5-(5-Phospho-D-ribosylaminoformimino)-1-(5-phosphoribosyl)-imidazole-4-carboxamide (R04037, EC 3.5.4.19). Catalysed by phosphoribosyl-AMP cyclohydrolase / phosphoribosyl-ATP pyrophosphohydrolase: hisIE.
4) 5-(5-Phospho-D-ribosylaminoformimino)-1-(5-phosphoribosyl)-imidazole-4-carboxamide <=> N-(5'-Phospho-D-1'-ribulosylformimino)-5-amino-1-(5''-phospho-D-ribosyl)-4-imidazolecarboxamide (R04640, EC 5.3.1.16). Catalysed by phosphoribosylformimino-5-aminoimidazole carboxamide ribotide isomerase: hisA (L6469_01570).
5) N-(5'-Phospho-D-1'-ribulosylformimino)-5-amino-1-(5''-phospho-D-ribosyl)-4-imidazolecarboxamide <=> D-erythro-1-(Imidazol-4-yl)glycerol 3-phosphate. N-(5'-Phospho-D-1'-ribulosylformimino)-5-amino-1-(5''-phospho-D-ribosyl)-4-imidazolecarboxamide + L-Glutamine <=> D-erythro-1-(Imidazol-4-yl)glycerol 3-phosphate + 1-(5'-Phosphoribosyl)-5-amino-4-imidazolecarboxamide + L-Glutamate (R04558, EC 4.3.2.10). Catalysed by imidazole glycerol-phosphate synthase subunit HisF: hisF (L6469_01565); imidazole glycerol-phosphate synthase subunit HisH: hisH (L6469_01575).
6) D-erythro-1-(Imidazol-4-yl)glycerol 3-phosphate <=> 3-(Imidazol-4-yl)-2-oxopropyl phosphate. D-erythro-1-(Imidazol-4-yl)glycerol 3-phosphate <=> 3-(Imidazol-4-yl)-2-oxopropyl phosphate + H2O (R03457, EC 4.2.1.19). Catalysed by imidazoleglycerol-phosphate dehydratase / histidinol-phosphatase: hisB (L6469_01395).
7) 3-(Imidazol-4-yl)-2-oxopropyl phosphate <=> L-Histidinol phosphate. Reaction R03243.
8) L-Histidinol phosphate <=> L-Histidinol. L-Histidinol phosphate + H2O <=> L-Histidinol + Orthophosphate (R03013, EC 3.1.3.15). Catalysed by imidazoleglycerol-phosphate dehydratase / histidinol-phosphatase: hisB.
9) L-Histidinol <=> L-Histidinal. L-Histidinol + NAD+ <=> L-Histidinal + NADH + H+ (R03012, EC 1.1.1.23). Catalysed by histidinol dehydrogenase: hisD (L6469_04745).
10) L-Histidinal <=> L-Histidine. L-Histidinal + H2O + NAD+ <=> L-Histidine + NADH + H+ (R01163, EC 1.1.1.23). Catalysed by histidinol dehydrogenase: hisD.

Reaction sequence 2 (genes listed for only part of it):
1) Pyruvate <=> (S)-2-Acetolactate. (S)-2-Acetolactate + CO2 <=> 2 Pyruvate (R00226, EC 2.2.1.6). Catalysed by acetolactate synthase I/II/III large subunit: ilvB (L6469_05280); acetolactate synthase I/III small subunit: ilvN (L6469_05275).
2) (S)-2-Acetolactate <=> 3-Hydroxy-3-methyl-2-oxobutanoic acid (R05071, EC 1.1.1.86). Catalysed by ketol-acid reductoisomerase: ilvC (L6469_05265).
3) 3-Hydroxy-3-methyl-2-oxobutanoic acid <=> (R)-2,3-Dihydroxy-3-methylbutanoate. (R)-2,3-Dihydroxy-3-methylbutanoate + NADP+ <=> 3-Hydroxy-3-methyl-2-oxobutanoic acid + NADPH + H+ (R04440, EC 1.1.1.86). Catalysed by ketol-acid reductoisomerase: ilvC.
* Alternative to steps 2-3: (S)-2-Acetolactate => (R)-2,3-Dihydroxy-3-methylbutanoate. (R)-2,3-Dihydroxy-3-methylbutanoate + NADP+ <=> (S)-2-Acetolactate + NADPH + H+ (R04439, EC 1.1.1.86). Catalysed by ketol-acid reductoisomerase: ilvC.
4) (R)-2,3-Dihydroxy-3-methylbutanoate <=> 3-Methyl-2-oxobutanoic acid. (R)-2,3-Dihydroxy-3-methylbutanoate <=> 3-Methyl-2-oxobutanoic acid + H2O (R04441, EC 4.2.1.9). Catalysed by dihydroxy-acid dehydratase: ilvD (L6469_05285).
5) 3-Methyl-2-oxobutanoic acid <=> L-Valine. Reaction R01214.
6) New starting compound: 2-Oxobutanoate <=> (S)-2-Aceto-2-hydroxybutanoate. Pyruvate + 2-Oxobutanoate <=> (S)-2-Aceto-2-hydroxybutanoate + CO2 (R08648, EC 2.2.1.6). Catalysed by acetolactate synthase I/II/III large subunit: ilvB; acetolactate synthase I/III small subunit: ilvN.
7) (S)-2-Aceto-2-hydroxybutanoate <=> (R)-3-Hydroxy-3-methyl-2-oxopentanoate (R05069, EC 1.1.1.86). Catalysed by ketol-acid reductoisomerase: ilvC.
8) (R)-3-Hydroxy-3-methyl-2-oxopentanoate <=> (R)-2,3-Dihydroxy-3-methylpentanoate. (R)-2,3-Dihydroxy-3-methylpentanoate + NADP+ <=> (R)-3-Hydroxy-3-methyl-2-oxopentanoate + NADPH + H+ (R05068, EC 1.1.1.86). Catalysed by ketol-acid reductoisomerase: ilvC.
9) (R)-2,3-Dihydroxy-3-methylpentanoate <=> (S)-3-Methyl-2-oxopentanoic acid. (R)-2,3-Dihydroxy-3-methylpentanoate <=> (S)-3-Methyl-2-oxopentanoic acid + H2O (R05070, EC 4.2.1.9). Catalysed by dihydroxy-acid dehydratase: ilvD.
10) (S)-3-Methyl-2-oxopentanoic acid <=> L-Isoleucine. Reaction R02199.

Reaction sequence 3 (genes listed for only part of it):
1) GTP <=> 2,5-Diamino-6-(5-phospho-D-ribosylamino)pyrimidin-4(3H)-one. GTP + 4 H2O <=> Formate + 2,5-Diamino-6-(5-phospho-D-ribosylamino)pyrimidin-4(3H)-one + 2 Orthophosphate (R00425, EC 3.5.4.25). Catalysed by 3,4-dihydroxy 2-butanone 4-phosphate synthase / GTP cyclohydrolase II: L6469_07740.
2) 2,5-Diamino-6-(5-phospho-D-ribosylamino)pyrimidin-4(3H)-one <=> 5-Amino-6-(5'-phosphoribosylamino)uracil. 2,5-Diamino-6-(5-phospho-D-ribosylamino)pyrimidin-4(3H)-one + H2O <=> 5-Amino-6-(5'-phosphoribosylamino)uracil + Ammonia (R03459, EC 3.5.4.26). Catalysed by diaminohydroxyphosphoribosylaminopyrimidine deaminase / 5-amino-6-(5-phosphoribosylamino)uracil reductase: ribD (L6469_09485).
3) 5-Amino-6-(5'-phosphoribosylamino)uracil <=> 5-Amino-6-(5'-phospho-D-ribitylamino)uracil. 5-Amino-6-(5'-phospho-D-ribitylamino)uracil + NADP+ <=> 5-Amino-6-(5'-phosphoribosylamino)uracil + NADPH + H+ (R03458, EC 1.1.1.193). Catalysed by diaminohydroxyphosphoribosylaminopyrimidine deaminase / 5-amino-6-(5-phosphoribosylamino)uracil reductase: ribD.
4) 5-Amino-6-(5'-phospho-D-ribitylamino)uracil <=> 5-Amino-6-(1-D-ribitylamino)uracil. Reaction R07280.
5) New starting compound: D-Ribulose 5-phosphate <=> L-3,4-Dihydroxybutan-2-one 4-phosphate. D-Ribulose 5-phosphate <=> L-3,4-Dihydroxybutan-2-one 4-phosphate + Formate (R07281, EC 4.1.99.12). Catalysed by 3,4-dihydroxy 2-butanone 4-phosphate synthase / GTP cyclohydrolase II: L6469_07740.
6) 5-Amino-6-(1-D-ribitylamino)uracil + L-3,4-Dihydroxybutan-2-one 4-phosphate <=> 6,7-Dimethyl-8-(D-ribityl)lumazine. 5-Amino-6-(1-D-ribitylamino)uracil + L-3,4-Dihydroxybutan-2-one 4-phosphate <=> 6,7-Dimethyl-8-(D-ribityl)lumazine + 2 H2O + Orthophosphate (R04457, EC 2.5.1.78). Catalysed by 6,7-dimethyl-8-ribityllumazine synthase: ribH (L6469_00210).
7) 6,7-Dimethyl-8-(D-ribityl)lumazine <=> Riboflavin. Reaction R00066.
8) Riboflavin <=> FMN. ATP + Riboflavin <=> ADP + FMN (R00549, EC 2.7.1.26). Catalysed by riboflavin kinase / FMN adenylyltransferase: L6469_08730.
9) FMN <=> FAD. ATP + FMN <=> Diphosphate + FAD (R00161, EC 2.7.7.2). Catalysed by riboflavin kinase / FMN adenylyltransferase: L6469_08730.

Reaction sequence 4 (genes listed for only part of it):
1) L-Aspartate <=> 4-Phospho-L-aspartate. ATP + L-Aspartate <=> ADP + 4-Phospho-L-aspartate (R00480, EC 2.7.2.4). Catalysed by aspartate kinase: L6469_01550; bifunctional aspartokinase / homoserine dehydrogenase 1: thrA (L6469_04920).
2) 4-Phospho-L-aspartate <=> L-Aspartate 4-semialdehyde. Reaction R02291.
3) L-Aspartate 4-semialdehyde <=> (2S,4S)-4-Hydroxy-2,3,4,5-tetrahydrodipicolinate. L-Aspartate 4-semialdehyde + Pyruvate <=> (2S,4S)-4-Hydroxy-2,3,4,5-tetrahydrodipicolinate + H2O (R10147, EC 4.3.3.7). Catalysed by 4-hydroxy-tetrahydrodipicolinate synthase: dapA (L6469_02125).
4) (2S,4S)-4-Hydroxy-2,3,4,5-tetrahydrodipicolinate <=> 2,3,4,5-Tetrahydrodipicolinate. 2,3,4,5-Tetrahydrodipicolinate + NAD+ + H2O <=> (2S,4S)-4-Hydroxy-2,3,4,5-tetrahydrodipicolinate + NADH + H+ (R04198, EC 1.17.1.8). Catalysed by 4-hydroxy-tetrahydrodipicolinate reductase: dapB (L6469_08825). Alternatively: 2,3,4,5-Tetrahydrodipicolinate + NADP+ + H2O <=> (2S,4S)-4-Hydroxy-2,3,4,5-tetrahydrodipicolinate + NADPH + H+ (R04199, EC 1.17.1.8). Catalysed by 4-hydroxy-tetrahydrodipicolinate reductase: dapB.
5) 2,3,4,5-Tetrahydrodipicolinate <=> LL-2,6-Diaminoheptanedioate. Reaction R07613.
6) LL-2,6-Diaminoheptanedioate <=> meso-2,6-Diaminoheptanedioate (R02735, EC 5.1.1.7). Catalysed by diaminopimelate epimerase: dapF (L6469_09870).
7) meso-2,6-Diaminoheptanedioate <=> L-Lysine. meso-2,6-Diaminoheptanedioate <=> L-Lysine + CO2 (R00451, EC 4.1.1.20). Catalysed by diaminopimelate decarboxylase: lysA (L6469_01545).

Reaction sequence 5 (genes listed for only part of it):
1) Chorismate <=> Anthranilate. Chorismate + Ammonia <=> Anthranilate + Pyruvate + H2O (R00985, EC 4.1.3.27). Catalysed by anthranilate synthase component I: L6469_00595; anthranilate synthase component II: L6469_00600. Alternatively: Chorismate + L-Glutamine <=> Anthranilate + Pyruvate + L-Glutamate (R00986, EC 4.1.3.27). Catalysed by anthranilate synthase component I: L6469_00595; anthranilate synthase component II: L6469_00600.
2) Anthranilate <=> N-(5-Phospho-D-ribosyl)anthranilate. N-(5-Phospho-D-ribosyl)anthranilate + Diphosphate <=> Anthranilate + 5-Phospho-alpha-D-ribose 1-diphosphate (R01073, EC 2.4.2.18). Catalysed by anthranilate phosphoribosyltransferase: trpD (L6469_00570).
3) N-(5-Phospho-D-ribosyl)anthranilate <=> 1-(2-Carboxyphenylamino)-1-deoxy-D-ribulose 5-phosphate. Reaction R03509.
4) 1-(2-Carboxyphenylamino)-1-deoxy-D-ribulose 5-phosphate <=> Indoleglycerol phosphate. 1-(2-Carboxyphenylamino)-1-deoxy-D-ribulose 5-phosphate <=> Indoleglycerol phosphate + CO2 + H2O (R03508, EC 4.1.1.48). Catalysed by indole-3-glycerol phosphate synthase: trpC (L6469_00575).
5) Indoleglycerol phosphate <=> L-Tryptophan. L-Serine + Indoleglycerol phosphate <=> L-Tryptophan + D-Glyceraldehyde 3-phosphate + H2O (R02722, EC 4.2.1.20). Catalysed by tryptophan synthase alpha chain: trpA (L6469_00585); tryptophan synthase beta chain: trpB (L6469_00590); tryptophan synthase beta chain: L6469_05615.

Reaction sequence 6 (genes listed for only part of it):
1) 3-Methyl-2-oxobutanoic acid + Acetyl-CoA <=> alpha-Isopropylmalate. Reaction R01213.
2) alpha-Isopropylmalate <=> (2R,3S)-3-Isopropylmalate. alpha-Isopropylmalate <=> 2-Isopropylmaleate + H2O (R03968, EC 4.2.1.33). Catalysed by 3-isopropylmalate/(R)-2-methylmalate dehydratase large subunit: leuC (L6469_02670); 3-isopropylmalate/(R)-2-methylmalate dehydratase small subunit: leuD (L6469_02675). Then: (2R,3S)-3-Isopropylmalate <=> 2-Isopropylmaleate + H2O (R04001, EC 4.2.1.33). Catalysed by 3-isopropylmalate/(R)-2-methylmalate dehydratase large subunit: leuC; 3-isopropylmalate/(R)-2-methylmalate dehydratase small subunit: leuD.
3) (2R,3S)-3-Isopropylmalate => 4-Methyl-2-oxopentanoate. (2R,3S)-3-Isopropylmalate + NAD+ <=> (2S)-2-Isopropyl-3-oxosuccinate + NADH + H+ (R04426, EC 1.1.1.85). Catalysed by 3-isopropylmalate dehydrogenase: leuB (L6469_02685). Then: 4-Methyl-2-oxopentanoate + CO2 <=> (2S)-2-Isopropyl-3-oxosuccinate (R01652). Non-enzymatic.

Reaction sequence 7 (genes listed for only part of it):
1) D-Glucose 1-phosphate <=> dTDP-glucose. dTTP + D-Glucose 1-phosphate <=> Diphosphate + dTDP-glucose (R02328, EC 2.7.7.24). Catalysed by glucose-1-phosphate thymidylyltransferase: rfbA (L6469_00805), rfbA (L6469_10965), rfbA (L6469_11275).
2) dTDP-glucose <=> dTDP-4-oxo-6-deoxy-D-glucose. Reaction R06513.
3) dTDP-4-oxo-6-deoxy-D-glucose <=> dTDP-4-dehydro-beta-L-rhamnose (R06514, EC 5.1.3.13). Catalysed by dTDP-4-dehydrorhamnose 3,5-epimerase: rfbC (L6469_10985), rfbC (L6469_11315).
4) dTDP-4-dehydro-beta-L-rhamnose <=> dTDP-L-rhamnose. dTDP-L-rhamnose + NADP+ <=> dTDP-4-dehydro-beta-L-rhamnose + NADPH + H+ (R02777, EC 1.1.1.133). Catalysed by dTDP-4-dehydrorhamnose reductase: rfbD (L6469_00610), rfbD (L6469_11280).

Reaction sequence 8 (genes listed for only part of it):
1) L-Glutamate <=> L-Glutamyl-tRNA(Glu). tRNA(Glu) + L-Glutamate + ATP <=> L-Glutamyl-tRNA(Glu) + Diphosphate + AMP (R05578, EC 6.1.1.17). Catalysed by glutamyl-tRNA synthetase: gltX (L6469_08150).
2) L-Glutamyl-tRNA(Glu) <=> (S)-4-Amino-5-oxopentanoate. L-Glutamyl-tRNA(Glu) + NADPH + H+ <=> (S)-4-Amino-5-oxopentanoate + tRNA(Glu) + NADP+ (R04109, EC 1.2.1.70). Catalysed by glutamyl-tRNA reductase: hemA (L6469_14330).
3) (S)-4-Amino-5-oxopentanoate <=> 5-Aminolevulinate. 5-Aminolevulinate <=> (S)-4-Amino-5-oxopentanoate (R02272, EC 5.4.3.8). Catalysed by glutamate-1-semialdehyde 2,1-aminomutase: hemL (L6469_14350).
4) 5-Aminolevulinate <=> Porphobilinogen. 2 5-Aminolevulinate <=> Porphobilinogen + 2 H2O (R00036, EC 4.2.1.24). Catalysed by porphobilinogen synthase: hemB (L6469_14345).
5) Porphobilinogen <=> Hydroxymethylbilane. 4 Porphobilinogen + H2O <=> Hydroxymethylbilane + 4 Ammonia (R00084, EC 2.5.1.61). Catalysed by hydroxymethylbilane synthase: hemC (L6469_14335).
6) Hydroxymethylbilane <=> Uroporphyrinogen III. Reaction R03165.
7) Uroporphyrinogen III <=> Coproporphyrinogen III. Uroporphyrinogen III <=> Coproporphyrinogen III + 4 CO2 (R03197, EC 4.1.1.37). Catalysed by uroporphyrinogen decarboxylase: hemE (L6469_14325).
8) Coproporphyrinogen III <=> Protoporphyrinogen IX. Coproporphyrinogen III + 2 S-Adenosyl-L-methionine <=> Protoporphyrinogen IX + 2 CO2 + 2 L-Methionine + 2 5'-Deoxyadenosine (R06895, EC 1.3.98.3). Catalysed by oxygen-independent coproporphyrinogen III oxidase: hemN (L6469_10605).
9) Protoporphyrinogen IX <=> Protoporphyrin. Protoporphyrinogen IX + 3 Oxygen <=> Protoporphyrin + 3 Hydrogen peroxide (R03222, EC 1.3.3.4). Catalysed by protoporphyrinogen/coproporphyrinogen III oxidase: hemG (L6469_10610).
10) Protoporphyrin <=> Heme. Reaction R00310.

Reaction sequence 9 (genes listed for only part of it):
1) L-Glutamyl-tRNA(Glu) <=> (S)-4-Amino-5-oxopentanoate. Reaction R04109 (hemA), as in step 2 of reaction sequence 8.
2) (S)-4-Amino-5-oxopentanoate <=> 5-Aminolevulinate. Reaction R02272 (hemL), as in step 3 of reaction sequence 8.
3) 5-Aminolevulinate <=> Porphobilinogen. Reaction R00036 (hemB), as in step 4 of reaction sequence 8.
4) Porphobilinogen <=> Hydroxymethylbilane. Reaction R00084 (hemC), as in step 5 of reaction sequence 8.
5) Hydroxymethylbilane <=> Uroporphyrinogen III. Reaction R03165.
6) Uroporphyrinogen III <=> Precorrin 2. 2 S-Adenosyl-L-methionine + Uroporphyrinogen III <=> 2 S-Adenosyl-L-homocysteine + Precorrin 2 (R03194, EC 2.1.1.107). Catalysed by uroporphyrin-III C-methyltransferase / precorrin-2 dehydrogenase / sirohydrochlorin ferrochelatase: cobA (L6469_11770).
7) Precorrin 2 <=> Sirohydrochlorin. Precorrin 2 + NAD+ <=> Sirohydrochlorin + NADH + H+ (R03947, EC 1.3.1.76). Catalysed by uroporphyrin-III C-methyltransferase / precorrin-2 dehydrogenase / sirohydrochlorin ferrochelatase: cobA.
8) Sirohydrochlorin <=> Siroheme. Siroheme + 2 H+ <=> Fe2+ + Sirohydrochlorin (R02864, EC 4.99.1.4). Catalysed by uroporphyrin-III C-methyltransferase / precorrin-2 dehydrogenase / sirohydrochlorin ferrochelatase: cobA.

Reaction sequence 10 (genes listed for only part of it):
1) Chorismate <=> Isochorismate. Reaction R01717.
2) Isochorismate <=> 2-Succinyl-5-enolpyruvyl-6-hydroxy-3-cyclohexene-1-carboxylate. Isochorismate + 2-Oxoglutarate <=> 2-Succinyl-5-enolpyruvyl-6-hydroxy-3-cyclohexene-1-carboxylate + CO2 (R08165, EC 2.2.1.9). Catalysed by 2-succinyl-5-enolpyruvyl-6-hydroxy-3-cyclohexene-1-carboxylate synthase: menD (L6469_06010).
3) 2-Succinyl-5-enolpyruvyl-6-hydroxy-3-cyclohexene-1-carboxylate <=> (1R,6R)-6-Hydroxy-2-succinylcyclohexa-2,4-diene-1-carboxylate. Reaction R08166.
4) (1R,6R)-6-Hydroxy-2-succinylcyclohexa-2,4-diene-1-carboxylate <=> 2-Succinylbenzoate. Reaction R04031.
5) 2-Succinylbenzoate <=> 2-Succinylbenzoyl-CoA. ATP + 2-Succinylbenzoate + CoA <=> AMP + Diphosphate + 2-Succinylbenzoyl-CoA (R04030, EC 6.2.1.26). Catalysed by o-succinylbenzoate---CoA ligase: L6469_05995.
6) 2-Succinylbenzoyl-CoA <=> 1,4-Dihydroxy-2-naphthoyl-CoA. 2-Succinylbenzoyl-CoA <=> 1,4-Dihydroxy-2-naphthoyl-CoA + H2O (R07263, EC 4.1.3.36). Catalysed by naphthoate synthase: menB (L6469_06005).
7) 1,4-Dihydroxy-2-naphthoyl-CoA <=> 1,4-Dihydroxy-2-naphthoate. Reaction R07262.
8) 1,4-Dihydroxy-2-naphthoate + all-trans-Polyprenyl diphosphate <=> Demethylmenaquinol. all-trans-Polyprenyl diphosphate + 1,4-Dihydroxy-2-naphthoate <=> Demethylmenaquinol + Diphosphate + CO2 (R10757, EC 2.5.1.74). Catalysed by 1,4-dihydroxy-2-naphthoate polyprenyltransferase: menA (L6469_02815).
9) Demethylmenaquinol <=> Menaquinol. Demethylmenaquinol + S-Adenosyl-L-methionine <=> Menaquinol + S-Adenosyl-L-homocysteine (R09736, EC 2.1.1.163). Catalysed by demethylmenaquinone methyltransferase / 2-methoxy-6-polyprenyl-1,4-benzoquinol methylase: ubiE (L6469_01245).

Reaction sequence 11 (genes listed for only part of it):
1) Acetyl-CoA + Oxaloacetate <=> Citrate. Citrate + CoA <=> Acetyl-CoA + H2O + Oxaloacetate (R00351, EC 2.3.3.1, 2.3.3.5). Catalysed by citrate synthase: L6469_05095.
2) Citrate <=> cis-Aconitate. Citrate <=> cis-Aconitate + H2O (R01325, EC 4.2.1.3). Catalysed by aconitate hydratase: L6469_05100.
3) cis-Aconitate <=> Isocitrate. Isocitrate <=> cis-Aconitate + H2O (R01900, EC 4.2.1.3). Catalysed by aconitate hydratase: L6469_05100.
4) Isocitrate <=> Glyoxylate. Reaction R00479.
5) Acetyl-CoA + Glyoxylate => (S)-Malate. Reaction R00472 or R00473 then R10612.
6) (S)-Malate <=> Oxaloacetate. (S)-Malate + NAD+ <=> Oxaloacetate + NADH + H+ (R00342, EC 1.1.1.37). Catalysed by malate dehydrogenase: L6469_08125.

Reaction sequence 12 (genes listed for only part of it):
1) L-Aspartate <=> 4-Phospho-L-aspartate. Reaction R00480 (L6469_01550, thrA), as in step 1 of reaction sequence 4.
2) 4-Phospho-L-aspartate <=> L-Aspartate 4-semialdehyde. Reaction R02291.
3) L-Aspartate 4-semialdehyde <=> L-Homoserine. L-Homoserine + NAD+ <=> L-Aspartate 4-semialdehyde + NADH + H+ (R01773, EC 1.1.1.3). Catalysed by bifunctional aspartokinase / homoserine dehydrogenase 1: thrA. Alternatively: L-Homoserine + NADP+ <=> L-Aspartate 4-semialdehyde + NADPH + H+ (R01775, EC 1.1.1.3). Catalysed by bifunctional aspartokinase / homoserine dehydrogenase 1: thrA.
4) L-Homoserine <=> O-Phospho-L-homoserine. Reaction R01771.
5) O-Phospho-L-homoserine <=> L-Threonine. O-Phospho-L-homoserine + H2O <=> L-Threonine + Orthophosphate (R01466, EC 4.2.3.1). Catalysed by threonine synthase: thrC (L6469_04930).

Reaction sequence 13 (genes listed for only part of it):
1) Ammonia <=> L-Glutamine. ATP + L-Glutamate + Ammonia <=> ADP + Orthophosphate + L-Glutamine (R00253, EC 6.3.1.2). Catalysed by glutamine synthetase: L6469_09785, L6469_09855.
2) L-Glutamine <=> Carbamoyl phosphate. 2 ATP + L-Glutamine + HCO3- + H2O <=> 2 ADP + Orthophosphate + L-Glutamate + Carbamoyl phosphate (R00575, EC 6.3.5.5). Catalysed by carbamoyl-phosphate synthase large subunit: carB (L6469_02165), carB (L6469_13785); carbamoyl-phosphate synthase small subunit: carA (L6469_02160).
3) Carbamoyl phosphate <=> L-Citrulline. Reaction R01398.
4) L-Citrulline <=> N-(L-Arginino)succinate. ATP + L-Citrulline + L-Aspartate <=> AMP + Diphosphate + N-(L-Arginino)succinate (R01954, EC 6.3.4.5). Catalysed by argininosuccinate synthase: L6469_08250.
5) N-(L-Arginino)succinate <=> L-Arginine. N-(L-Arginino)succinate <=> Fumarate + L-Arginine (R01086, EC 4.3.2.1). Catalysed by argininosuccinate lyase: argH (L6469_09455).
6) L-Arginine <=> CO2 + Ammonia. Reaction R13308.

Reaction sequence 14:
1) Dimethylallyl diphosphate + Isopentenyl diphosphate <=> Geranyl diphosphate. Dimethylallyl diphosphate + Isopentenyl diphosphate <=> Diphosphate + Geranyl diphosphate (R01658, EC 2.5.1.1). Catalysed by geranylgeranyl diphosphate synthase, type II: L6469_07215.
2) Geranyl diphosphate + Isopentenyl diphosphate <=> trans,trans-Farnesyl diphosphate. Geranyl diphosphate + Isopentenyl diphosphate <=> Diphosphate + trans,trans-Farnesyl diphosphate (R02003, EC 2.5.1.10). Catalysed by geranylgeranyl diphosphate synthase, type II: L6469_07215.

The pathway described above: Biosynthesis of secondary metabolites - Segatella baroniae
KEGG pathway sbao01110
Class: Pathway map
